One subsystem of AGORA2 Escherichia coli p0305293 2, a genome-scale metabolic model of Escherichia coli p0305293 2, version 2.01: 13 reactions and 13 genes.

reaction | equation | compartment | EC | gene rule | PMID
adenylsuccinate lyase | N6-(1,2-Dicarboxyethyl)-AMP ⇌ AMP + Fumarate | cytosol | 4.3.2.2 | ECP03052932_RS08270 | -
adenylosuccinate lyase | (S)-2-[5-Amino-1-(5-phospho-D-ribosyl)imidazole-4-carboxamido]succinate ⇌ 5-Amino-1-(5-Phospho-D-ribosyl)imidazole-4-carboxamide + Fumarate | cytosol | 4.3.2.2 | ECP03052932_RS08270 | -
Phosphoribosylaminoimidazolecarboxamide Formyltransferase | 10-Formyltetrahydrofolate + 5-Amino-1-(5-Phospho-D-ribosyl)imidazole-4-carboxamide ⇌ 5-Formamido-1-(5-phospho-D-ribosyl)imidazole-4-carboxamide + 5,6,7,8-Tetrahydrofolate | cytosol | 2.1.2.3 | 1116090.3.4649_12.peg | -
IMP Cyclohydrolase | H2O + IMP ⇌ 5-Formamido-1-(5-phospho-D-ribosyl)imidazole-4-carboxamide | cytosol | 2.1.2.3, 3.5.4.10 | 1116090.3.4649_12.peg | -
Glutamine Phosphoribosyldiphosphate Amidotransferase | L-glutamine + H2O + 5-Phospho-alpha-D-ribose 1-diphosphate → L-glutamate + Diphosphate + 5-Phospho-beta-D-ribosylamine | cytosol | 2.4.2.14 | 1116090.3.2861.peg | -
phosphoribosylglycinamide synthetase | ATP + Glycine + 5-Phospho-beta-D-ribosylamine → ADP + N1-(5-Phospho-D-ribosyl)glycinamide + H+ + phosphate | cytosol | 6.3.4.13 | 1116090.3.4648.peg | -
phosphoribosylglycinamide formyltransferase, irreversible | 10-Formyltetrahydrofolate + N1-(5-Phospho-D-ribosyl)glycinamide → N2-Formyl-N1-(5-phospho-D-ribosyl)glycinamide + H+ + 5,6,7,8-Tetrahydrofolate | cytosol | 2.1.2.2 | 1116090.3.2432_4.peg or 1116090.3.3030_3.peg | -
Phosphoribosylformylglycinamidine Synthase | ATP + N2-Formyl-N1-(5-phospho-D-ribosyl)glycinamide + L-glutamine + H2O → ADP + 2-(Formamido)-N1-(5-phospho-D-ribosyl)acetamidine + L-glutamate + H+ + phosphate | cytosol | 6.3.5.3 | 1116090.3.3091_5_6.peg or 1116090.3.3091_5_6.peg or 1116090.3.3092_5_6.peg or 1116090.3.3092_5_6.peg | -
phosphoribosylaminoimidazole synthase | ATP + 2-(Formamido)-N1-(5-phospho-D-ribosyl)acetamidine → ADP + 5-amino-1-(5-phospho-D-ribosyl)imidazole + 2 H+ + phosphate | cytosol | 6.3.3.1 | 1116090.3.3029_8.peg | -
Phosphoribosylaminoimidazole carboxylase | 5-amino-1-(5-phospho-D-ribosyl)imidazole + ATP + Bicarbonate → 5-amino-1-(5-phospho-D-ribosyl)imidazole-4-carboxylate + ADP + H+ + phosphate | cytosol | 4.1.1.21 | 1116090.3.870_9.peg | -
phosphoribosylaminoimidazolesuccinocarboxamide synthase | 5-amino-1-(5-phospho-D-ribosyl)imidazole-4-carboxylate + L-aspartate + ATP → (S)-2-[5-Amino-1-(5-phospho-D-ribosyl)imidazole-4-carboxamido]succinate + ADP + H+ + phosphate | cytosol | 6.3.2.6 | 1116090.3.3003_10.peg | -
GAR transformylase-T | ATP + Formate + N1-(5-Phospho-D-ribosyl)glycinamide → ADP + N2-Formyl-N1-(5-phospho-D-ribosyl)glycinamide + H+ + phosphate | cytosol | 2.1.2.- | ECP03052932_RS12280 | -
Insosine Kinase | ATP + Inosine → ADP + H+ + IMP | cytosol | 2.7.1.73 | ECP03052932_RS04140 | -

Subsystem: Purine synthesis